AGORA2 Staphylococcus epidermidis NIHLM001: Purine catabolism
Organism: Staphylococcus epidermidis NIHLM001
13 reactions and 16 genes.

- 5-amino-1-(5-phospho-D-ribosyl)imidazole-4-carboxylate + H+ => 5-amino-1-(5-phospho-D-ribosyl)imidazole + CO2 in the cytosol. 5aizc decarboxylase (EC 4.1.1.21), encoded by (HMPREF9975_RS10755 and HMPREF9975_RS10760) or HMPREF9975_RS10755 or HMPREF9975_RS10760 or WP_002503027.1. MetaNetX MNXR81638.
- 5-Hydroxyisourate + H2O <=> 5-Hydroxy-2-oxo-4-ureido-2,5-dihydro-1H-imidazole-5-carboxylate + H+ in the cytosol. 5-Hydroxyisourate amidohydrolase, encoded by HMPREF9975_RS06850 or EQW00_RS08235.
- Adenosine + H2O => Adenine + D-ribose in the cytosol. adenosine hydrolase (EC 3.2.2.8), encoded by HMPREF9975_RS10795. MetaNetX MNXR68287.
- 2-deoxyadenosine + phosphate <=> 2-Deoxy-D-ribose 1-phosphate + Adenine in the cytosol. Purine-Nucleoside Phosphorylase (Deoxyadenosine) (EC 2.4.2.1), encoded by HMPREF9975_RS03690 or WP_002503661.1. Rhea 27745; KEGG R02557; MetaNetX MNXR103344.
- Deoxyguanosine + phosphate <=> 2-Deoxy-D-ribose 1-phosphate + Guanine in the cytosol. Purine-Nucleoside Phosphorylase (Deoxyguanosine) (EC 2.4.2.1, 2.4.2.4), encoded by HMPREF9975_RS03690 or WP_002503661.1. Rhea 27741; KEGG R01969; MetaNetX MNXR103346.
- Deoxyinosine + phosphate <=> 2-Deoxy-D-ribose 1-phosphate + Hypoxanthine in the cytosol. Purine-Nucleoside Phosphorylase (Deoxyinosine) (EC 2.4.2.1, 2.4.2.4), encoded by HMPREF9975_RS03690 or WP_002503661.1. Rhea 27753; KEGG R02748; MetaNetX MNXR103348.
- Inosine + phosphate <=> Hypoxanthine + alpha-D-Ribose 1-phosphate in the cytosol. Purine-Nucleoside Phosphorylase (Inosine) (EC 2.4.2.1, 2.4.2.15), encoded by HMPREF9975_RS03690 or WP_002503661.1. Rhea 27649; KEGG R01863; MetaNetX MNXR103347.
- Nebularine + phosphate <=> Purine + alpha-D-Ribose 1-phosphate in the cytosol. Purine nucleoside:orthophosphate ribosyltransferase, encoded by WP_002503661.1.
- Guanosine + phosphate <=> Guanine + alpha-D-Ribose 1-phosphate in the cytosol. Purine-Nucleoside Phosphorylase (Guanosine) (EC 2.4.2.1, 2.4.2.15), encoded by HMPREF9975_RS03690 or WP_002503661.1. Rhea 13236; KEGG R02147; MetaNetX MNXR103345.
- phosphate + Urate-3-ribonucleoside <=> alpha-D-Ribose 1-phosphate + Urate in the cytosol. Urate-3-ribonucleoside:orthophosphate D-ribosyltransferase, encoded by WP_002503660.1 or HMPREF9975_RS03700.
- allantoate + H2O <=> (-)-Ureidoglycolate + Urea in the cytosol. Allantoate amidinohydrolase (EC 3.5.3.4), encoded by WP_002503714.1. MetaNetX MNXR665.
- 5-Phospho-alpha-D-ribose 1-diphosphate + Xanthine => Diphosphate + Xanthosine 5-phosphate in the cytosol. xanthine phosphoribosyltransferase (EC 2.4.2.22, 2.4.2.8), encoded by 979219.3.736.peg. KEGG R02142; MetaNetX MNXR105243.
- Diphosphate + Xanthosine 5-phosphate <=> 5-Phospho-alpha-D-ribose 1-diphosphate + Xanthine in the cytosol. Xanthine phosphoribosyltransferase, reversible (EC 2.4.2.22, 2.4.2.8), encoded by (HMPREF9975_RS01730 or hpt) or (xpt or HMPREF9975_RS08570). MetaNetX MNXR70076.

Genes: HMPREF9975_RS10755, HMPREF9975_RS10760, WP_002503027.1, HMPREF9975_RS06850, EQW00_RS08235, HMPREF9975_RS10795, WP_002503714.1, WP_002503661.1, HMPREF9975_RS03690, WP_002503660.1, HMPREF9975_RS03700, 979219.3.736.peg, HMPREF9975_RS01730, hpt, xpt, HMPREF9975_RS08570